Butirosin and neomycin biosynthesis in Escherichia coli OR:K5:H- (strain ABU 83972)
Subsystem of Path2Models BMID000000142341, a genome-scale metabolic model of Escherichia coli OR:K5:H- (strain ABU 83972). It holds 3 reactions and 5 genes.
The model assigns no subsystems; reactions are grouped by the KEGG pathway of their KEGG reaction, so a group may be only a fragment of its pathway. Arrows are two-way because the pipeline did not curate directions.

reaction | equation | compartment | EC | gene rule | PMID
ATP:D-glucose 6-phosphotransferase | H(+) + beta-D-glucose 6-phosphate(2-) + ADP <=> ATP + D-glucopyranose | intracellular | 2.7.1.1, 2.7.1.2 | ECABU_c27080 | -
FMNH2:NADP+ oxidoreductase | 2 H(+) + flavin mononucleotide + NADPH <=> FMNH2 + NADP(+) | intracellular | 1.5.1.-, 1.5.1.29, 1.5.1.38, 1.5.1.39 | ECABU_c09760 or ECABU_c43460 or MetaCyc_GI9N_956_MONOMER or MetaCyc_GI9N_4231_MONOMER | -
FMNH2:NAD+ oxidoreductase | 2 H(+) + NADH(2-) + flavin mononucleotide <=> FMNH2 + NAD(+) | intracellular | 1.5.1.-, 1.5.1.29, 1.5.1.39, 1.5.1.41, 1.5.1.42 | ECABU_c43460 or ECABU_c09760 | -